EMBL GEMs Weissella viridescens DSM 20410, a genome-scale metabolic model of Weissella viridescens DSM 20410: subsystems with one or two reactions
The model file names no subsystems; reactions are grouped by the subsystem or pathway that their identifiers have in BiGG, VMH, KEGG or MetaCyc, so a group may be only a fragment of its pathway.

- 2-Dehydro-D-gluconate [extracellular space] <-> 2-Dehydro-D-gluconate [periplasm]. Ketogluconate transport via diffusion  extracellular to periplasm, no gene assigned.
Subsystem: Transport, Outer Membrane

- 2-Oxoglutarate + H+ + Isochorismate -> 2-Succinyl-6-hydroxy-2,4-cyclohexadiene-1-carboxylate + CO2 + Pyruvate in the cytosol. 2 succinyl 6 hydroxy 2 4 cyclohexadiene 1 carboxylate synthase (EC 2.2.1.9, 2.5.1.64, 4.1.1.71), encoded by WP_057745735.1.
Subsystem: Ubiquinone and other terpenoid-quinone biosynthesis

- (R)-3-Hydroxydodecanoyl-[acyl-carrier protein] + Coenzyme A <-> Acyl carrier protein + (R)-3-Hydroxydodecanoyl-CoA in the cytosol. 3 Hydroxyacyl ACPCoA Transacylase, no gene assigned.
- 3-Oxododecanoyl-CoA + H+ + Nicotinamide adenine dinucleotide phosphate - reduced <-> Nicotinamide adenine dinucleotide phosphate + (R)-3-Hydroxydodecanoyl-CoA in the cytosol. R  Hydroxyacyl CoANADP oxidoreductase, no gene assigned.
Subsystem: PHAs Metabolism

- Coenzyme A + 3-Oxoadipyl-CoA -> Acetyl-CoA + Succinyl-CoA in the cytosol. 3-oxoadipyl-CoA thiolase (EC 2.3.1.174), encoded by WP_057743957.1.
Subsystem: Benzoate degradation

- (S)-2-Acetolactate + H+ -> CO2 + R Acetoin in the cytosol. Acetolactate decarboxylase (EC 4.1.1.5), encoded by WP_057745398.1.
Subsystem: Carbohydrate Metabolism

- O2 + 2 2-Methylbutanoyl-CoA -> 2 H2O + 2 Trans-2-Methylbut-2-enoyl-CoA in the cytosol. Acyl CoA dehydrogenase  2 methylbutnoyl CoA (EC 1.3.99.2), no gene assigned.
Subsystem: Lipids

- DAMP + DATP <-> 2 DADP in the cytosol. Adenylate kinase (d form), encoded by IE337_RS01010 [WP_057745214_1].
Subsystem: Nucleotides

- 5-amino-1-(5-phospho-D-ribosyl)imidazole + ATP + CO2 + H2O -> 5-amino-1-(5-phospho-D-ribosyl)imidazole-4-carboxylate + ADP + 2 H+ + Phosphate in the cytosol. Phosphoribosylaminoimidazole carboxylase  ATP dependent, encoded by WP_057743503.1 and WP_057743505.1.
Subsystem: Purine metabolism (De novo)

- Dihydroxyacetone phosphate -> Methylglyoxal + Phosphate in the cytosol. Methylglyoxal synthase (EC 4.2.3.3), encoded by WP_057744323.1 (can also be spontaneous).
- H+ + Methylglyoxal + Nicotinamide adenine dinucleotide phosphate - reduced -> Acetol + Nicotinamide adenine dinucleotide phosphate in the cytosol. Aldose reductase (methylglyoxal) (EC 1.1.1.-), encoded by WP_057744343.1.
Subsystem: Methylglyoxal Metabolism

- Betaine aldehyde + H2O + Nicotinamide adenine dinucleotide phosphate -> Glycine betaine + 2 H+ + Nicotinamide adenine dinucleotide phosphate - reduced in the cytosol. Betaine-aldehyde dehydrogenase (EC 1.2.1.8), no gene assigned.
- H2O + Choline sulfate -> Choline + H+ + Sulfate in the cytosol. CHOLINE-SULFATASE-RXN (EC 3.1.6.6), no gene assigned.
Subsystem: Alternate Carbon and Nitrogen source, Amines and Polyamines Metabolism

- Choline + Nicotinamide adenine dinucleotide -> Betaine aldehyde + H+ + Nicotinamide adenine dinucleotide - reduced in the cytosol. Choline dehydrogenase (EC 1.1.1.1), encoded by WP_057744958.1.
Subsystem: Other Amino Acid Metabolism

- H+ [extracellular space] + Chorismate [extracellular space] <-> Chorismate [cytosol] + H+ [cytosol]. Chorismate transport inout via proton symport, no gene assigned.
Subsystem: Secondary transporters

- 2 H+ [cytosol] + 0.5 O2 [cytosol] + Menaquinol 7 [cytosol] -> H2O [cytosol] + 2 H+ [extracellular space] + Menaquinone 7 [cytosol]. Menaquinol oxidase  71 protons, encoded by WP_057745963.1 and WP_057746556.1.
- H+ + Nicotinamide adenine dinucleotide - reduced + Menaquinone 7 -> Nicotinamide adenine dinucleotide + Menaquinol 7 in the cytosol. NADH dehydrogenase  Menaquinone 7  no proton, encoded by WP_057745291.1.
Subsystem: Membrane bioenergetics

- ATP + Deoxyadenosine -> ADP + DAMP + H+ in the cytosol. Deoxyadenosine kinase (EC 2.7.1.76), encoded by IE337_RS00720 [WP_057745069_1].
- ATP + IDP -> ADP + ITP in the cytosol. Nucleoside diphosphate kinase  ATPIDP (EC 2.7.4.6), encoded by ndk [WP_057745725_1].
Subsystem: Purine metabolism

- ATP + Dihydroxyacetone -> ADP + Dihydroxyacetone phosphate + H+ in the cytosol. Dihydroxyacetone kinase (EC 2.7.1.29), encoded by WP_057743995.1.
Subsystem: Glycerolipid metabolism

- ATP + Coenzyme A + Octanoate (n-C8:0) -> AMP + Octanoyl-CoA (n-C8:0CoA) + Diphosphate in the cytosol. Fatty-acid--CoA ligase (octanoate) (EC 6.2.1.3), no gene assigned.
Subsystem: Fatty acid activation

- 3 H+ + Malonyl-[acyl-carrier protein] + 2 Nicotinamide adenine dinucleotide phosphate - reduced + Octadecanoyl-ACP (n-C18:0ACP) -> Acyl carrier protein + CO2 + H2O + 2 Nicotinamide adenine dinucleotide phosphate + Eicosanoyl-ACP (n-C20:0) in the cytosol. Fatty acid biosynthesis (n-C20:0), no gene assigned.
Subsystem: Fatty acid synthesis

- D-Fructose 1-phosphate <-> Dihydroxyacetone phosphate + D-Glyceraldehyde in the cytosol. D Fructose 1 phosphate D glyceraldehyde 3 phosphate lyase (EC 4.1.2.13), encoded by WP_057743735.1.
Subsystem: Fructose and mannose metabolism

- 2 Fe3+ [extracellular space] + Ubiquinol [cytosol] -> 2 Fe2+ [extracellular space] + 2 H+ [extracellular space] + Ubiquinone [cytosol]. Quinon:iron(III) oxidoreductase, no gene assigned.
- Flavin adenine dinucleotide reduced + 2 Nicotinamide adenine dinucleotide + Ferredoxin (reduced form 4:2) <-> Flavin adenine dinucleotide oxidized + 2 Nicotinamide adenine dinucleotide - reduced + Ferredoxin (oxidized form 4:2) in the cytosol. NAD:FAD oxidoreductase, no gene assigned.
Subsystem: Energy Metabolism

- 3 H2O + Glucomannan (n=4 repeat units, glc beta-1,4 man) -> D-Glucose + 3 D-Mannose in the cytosol. Hydrolysis of glucomannan, no gene assigned.
Subsystem: Mannan Metabolism

- ATP + L-Glutamate + Ammonium -> ADP + L-Glutamine + H+ + Phosphate in the cytosol. Glutamine synthetase (EC 6.3.1.2), encoded by WP_057745489.1.
Subsystem: Glutamate metabolism

- Glyoxylate + H+ + Nicotinamide adenine dinucleotide - reduced -> Glycolate + Nicotinamide adenine dinucleotide in the cytosol. Glycolate dehydrogenase (NAD) (EC 1.1.1.79), encoded by WP_057746826.1.
- Glyoxylate + H+ + Nicotinamide adenine dinucleotide phosphate - reduced -> Glycolate + Nicotinamide adenine dinucleotide phosphate in the cytosol. Glycolate dehydrogenase (NADP) (EC 1.1.1.79), encoded by WP_057746826.1.
Subsystem: Glyoxylate Metabolism

- 2 Reduced glutathione + Hydrogen peroxide -> Oxidized glutathione + 2 H2O in the cytosol. Glutathione peridoxase (EC 1.11.1.9), encoded by WP_057747028.1.
Subsystem: Glutathione metabolism

- ATP [cytosol] + H2O [cytosol] + L-Lysine [extracellular space] -> ADP [cytosol] + H+ [cytosol] + L-Lysine [cytosol] + Phosphate [cytosol]. L-lysine transport via ABC system (EC 3.6.3.21), encoded by WP_057746067.1.
Subsystem: ATP-driven transport

- H2O + Maltose -> 2 D-Glucose in the cytosol. Alpha glucosidase (EC 3.2.1.20), encoded by WP_057745550.1.
Subsystem: Starch and sucrose metabolism

- Nicotinamide adenine dinucleotide + D-Mannitol -> D-Fructose + H+ + Nicotinamide adenine dinucleotide - reduced in the cytosol. Mannitol dehydrogenase (fructose) (EC 1.1.1.67), encoded by WP_057745673.1.
- Nicotinamide adenine dinucleotide + D-Mannitol <-> H+ + D-Mannose + Nicotinamide adenine dinucleotide - reduced in the cytosol. Mannitol dehydrogenase (EC 1.1.1.255), encoded by WP_057745673.1.
Subsystem: Mannitol Metabolism

- H+ + Nicotinate + 5-Phospho-alpha-D-ribose 1-diphosphate -> Nicotinate D-ribonucleotide + Diphosphate in the cytosol. NAPRTase (EC 2.4.2.11), encoded by IE337_RS01060 [WP_057745245_1].
Subsystem: Nicotinate and nicotinamide metabolism

- H2O + NMN -> Phosphate + N Ribosylnicotinamide C11H15N2O5 in the cytosol. Nicotinamide ribonucleotide phosphohydrolase (EC 3.1.3.5), no gene assigned.
Subsystem: NAD Metabolism

- ATP + H2O -> ADP + H+ + Phosphate in the cytosol. Nucleoside-triphosphatase (ATP) (EC 3.6.4.9), encoded by WP_057744223.1 or WP_057746171.1 or WP_057747100.1.
- ATP + H2O -> ADP + H+ + Phosphate in the cytosol. ATP maintenance requirement (EC 3.6.1.15, 3.6.1.3, 3.6.1.5), spontaneous (no gene).
Subsystem: Biomass and maintenance functions

- 3 Menaquinol 8 [cytosol] + 2 H+ [periplasm] + Nitrite [periplasm] -> 3 Menaquinone 8 [cytosol] + 2 H2O [periplasm] + Ammonium [periplasm]. Nitrite Reductase (Menaquinole-8, periplasm), no gene assigned.
Subsystem: Nitrogen metabolism

- ATP + Bicarbonate + Pyruvate -> ADP + H+ + Oxaloacetate + Phosphate in the cytosol. Pyruvate carboxylase (EC 6.4.1.1), encoded by WP_057744046.1.
Subsystem: TCA cycle

- ATP + Bicarbonate + Propanoyl-CoA -> ADP + H+ + (S)-Methylmalonyl-CoA + Phosphate in the cytosol. Propionyl-CoA carboxylase (EC 6.4.1.3), no gene assigned.
Subsystem: Propanoate metabolism

- ATP + Diphosphate -> ADP + Inorganic triphosphate in the cytosol. Polyphosphate kinase, encoded by WP_069201667.1.
Subsystem: Respiration

- D-4'-Phosphopantothenate + CTP + L-Cysteine -> N-((R)-4-Phosphopantothenoyl)-L-cysteine + CDP + H+ + Phosphate in the cytosol. Phosphopantothenate-cysteine ligase (EC 6.3.2.5), encoded by WP_057746304.1.
Subsystem: Vitamins and Cofactor Biosynthesis

- ATP + Alpha-D-Ribose 5-phosphate <-> AMP + H+ + 5-Phospho-alpha-D-ribose 1-diphosphate in the cytosol. Phosphoribosylpyrophosphate synthetase (EC 2.7.6.1), encoded by WP_057746796.1.
Subsystem: Histidine metabolism

- H+ [extracellular space] + Ribitol [extracellular space] -> H+ [cytosol] + Ribitol [cytosol]. Ribitol transport in via proton symporter, no gene assigned.
- Nicotinamide adenine dinucleotide + Ribitol <-> H+ + Nicotinamide adenine dinucleotide - reduced + D-Ribulose in the cytosol. Ribitol dehydrogenase (EC 1.1.1.56), no gene assigned.
Subsystem: Pentose and glucuronate interconversions

- Glyoxylate + L-Serine <-> Glycine + Hydroxypyruvate in the cytosol. Serine-glyoxilate aminotransferase (EC 2.6.1.45), no gene assigned.
Subsystem: Glyoxylate and dicarboxylate metabolism

- H+ + Nicotinamide adenine dinucleotide phosphate - reduced + Succinyl-CoA <-> Coenzyme A + Nicotinamide adenine dinucleotide phosphate + Succinic semialdehyde in the cytosol. Succinyl-coA reductase (NADPH) (EC 1.2.1.76), no gene assigned.
Subsystem: Oxidoreduction of electron transfer metabolites

- 4 H+ + 3 Nicotinamide adenine dinucleotide phosphate - reduced + Sulfite -> 3 H2O + Hydrogen sulfide + 3 Nicotinamide adenine dinucleotide phosphate in the cytosol. Sulfite reductase  NADPH2 (EC 1.8.1.2), encoded by WP_057745874.1.
Subsystem: Phosphate and sulfur

- H2O + Thiamin -> 4-Amino-5-hydroxymethyl-2-methylpyrimidine + 4-Methyl-5-(2-hydroxyethyl)-thiazole + H+ in the cytosol. Thiaminase (EC 3.5.99.2), no gene assigned.
Subsystem: Thiamine metabolism

- 2-Oxoglutarate + L-Tryptophan <-> L-Glutamate + Indolepyruvate in the cytosol. Tryptophan transaminase (EC 2.6.1.27), encoded by oppB [WP_057743492_1].
Subsystem: Tryptophan metabolism

- 2 H+ + H2O + Urea -> CO2 + 2 Ammonium in the cytosol. Urease (EC 3.5.1.5), no gene assigned.
Subsystem: UREA CYCLE